Pathway: Ascorbate and aldarate metabolism - Nostoc sp. ATCC 53789
KEGG pathway nost00053
Organism: Nostoc sp. ATCC 53789 (Prokaryotes > Bacteria > Cyanobacteriota > Nostoc)
Genes are placed on KEGG's reference pathway by orthology. The organism may not use every step.
Class: Metabolism > Carbohydrate metabolism

Reactions:
* UDP-glucose => UDP-glucuronate. UDP-glucose + H2O + 2 NAD+ <=> UDP-glucuronate + 2 NADH + 2 H+ (R00286, EC 1.1.1.22). Catalysed by UDPglucose 6-dehydrogenase: GJB62_22380.
* L-Gulonate <=> L-Gulono-1,4-lactone. L-Gulono-1,4-lactone + H2O <=> L-Gulonate (R02933, EC 3.1.1.17). Catalysed by gluconolactonase: GJB62_01540.
* myo-Inositol => D-Glucuronate. myo-Inositol + Oxygen <=> D-Glucuronate + H2O (R01184, EC 1.13.99.1). Catalysed by inositol oxygenase: GJB62_15710.
* D-Glucuronolactone <=> D-Glucarate. D-Glucuronolactone + NAD+ + 2 H2O <=> D-Glucarate + NADH + H+ (R02957, EC 1.2.1.3). Catalysed by aldehyde dehydrogenase (NAD+): GJB62_26920.
* 2,5-Dioxopentanoate <=> 2-Oxoglutarate. 2,5-Dioxopentanoate + NADP+ + H2O <=> 2-Oxoglutarate + NADPH + H+ (R00264, EC 1.2.1.3). Catalysed by aldehyde dehydrogenase (NAD+): GJB62_26920.
